Cardiolipin Biosynthesis CL(12:0/14:1(11Z)/22:1(11Z)/22:1(9Z)) (PW006567)

Organism: Saccharomyces cerevisiae S288C
Source: YMDB

Reactions of these enzymes among the pathway's metabolites
1. CDP-DG(16:0/16:0) + Glycerol 3-phosphate => PGP(16:0/16:0) + hydron + Cytidine monophosphate; enzyme: CDP-diacylglycerol--glycerol-3-phosphate 3-phosphatidyltransferase (PGS1)
2. PGP(16:0/16:0) + water => phosphate + PG(16:0/16:0); enzyme: Phosphatidylglycerophosphatase GEP4, mitochondrial (GEP4)
3. PG(16:0/16:0) + CDP-DG(16:0/16:0) => Cytidine monophosphate + Hydrogen Ion + CL(12:0/14:1(11Z)/22:1(11Z)/22:1(9Z)); enzyme: Cardiolipin synthase (CRD1)
4. CL(12:0/14:1(11Z)/22:1(11Z)/22:1(9Z)) => 1-MLCL(0:0/16:0/16:0/16:0); enzyme: Cld1p (N1P9W4)
5. PA(12:0/14:1(11Z)) + Hydrogen Ion + Cytidine triphosphate => Pyrophosphate + CDP-DG(12:0/14:1(11Z)); enzyme: Phosphatidate cytidylyltransferase (CDS1), Phosphatidate cytidylyltransferase, mitochondrial (TAM41)
6. CDP-DG(12:0/14:1(11Z)) + Glycerol 3-phosphate => PGP(16:0/16:0) + Hydrogen Ion + Cytidine monophosphate; enzyme: CDP-diacylglycerol--glycerol-3-phosphate 3-phosphatidyltransferase (PGS1)
7. 2-MLCL(16:0/16:0/16:0/0:0) => CL(12:0/14:1(11Z)/22:1(11Z)/22:1(9Z)); enzyme: Taz1p (N1NWI7)

Proteins
Probable 1-acyl-sn-glycerol-3-phosphate acyltransferase (SLC1, YDL052C, P33333); Glycerol-3-phosphate O-acyltransferase 1 (GPT1, YBL011W, P32784); Glycerol-3-phosphate O-acyltransferase 2 (GPT2, YKR067W, P36148); Lysophospholipid acyltransferase (ALE1, YOR175C, Q08548); CDP-diacylglycerol--glycerol-3-phosphate 3-phosphatidyltransferase (PGS1, YCL004W, P25578); Phosphatidate cytidylyltransferase (CDS1, YBR029C, P38221); Cardiolipin synthase (CRD1, YDL142C, Q07560); Lipase 5 (TGL5, YOR081C, Q12043); Lipase 4 (TGL4, YKR089C, P36165); Phosphatidylglycerophosphatase GEP4, mitochondrial (GEP4, YHR100C, P38812); Taz1p (N1NWI7); Cld1p (N1P9W4); Mitochondrial distribution and morphology protein 35 (MDM35, YKL053C-A, O60200); Mitochondrial distribution and morphology protein 10 (MDM10, YAL010C, P18409); Maintenance of mitochondrial morphology protein 1 (MMM1, YLL006W, P41800); Mitochondrial distribution and morphology protein 34 (MDM34, YGL219C, P53083); Phosphatidate cytidylyltransferase, mitochondrial (TAM41, YGR046W, P53230); Protein UPS1, mitochondrial (UPS1, YLR193C, Q05776); Lysophosphatidic acid:oleoyl-CoA acyltransferase 1 (LOA1, YPR139C, Q06508); Mitochondrial distribution and morphology protein 12 (MDM12, YOL009C, Q92328)

Metabolites
Coenzyme A; Glycerol 3-phosphate; Pyrophosphate; LPA(16:0/0:0); Cytidine triphosphate; Palmityl-CoA; Dihydroxyacetone phosphate; Cytidine monophosphate; NADPH; NADP; hexadec-2-enoyl-CoA; palmitoyl-CoA; hydron; water; phosphate; PA(16:0/16:1(9Z)); CL(12:0/14:1(11Z)/22:1(11Z)/22:1(9Z)); 1-MLCL(0:0/16:0/16:0/16:0); 2-MLCL(16:0/16:0/16:0/0:0); CDP-DG(12:0/14:1(11Z)); CDP-DG(16:0/16:0); PA(12:0/14:1(11Z)); PGP(16:0/16:0); PG(16:0/16:0); Glycerone phosphate